Glycolysis / Gluconeogenesis in Escherichia coli str. K-12 substr. MG1655
Subsystem of iJR904 (mtefagh/sparseQFCA.jl), a genome-scale metabolic model of Escherichia coli str. K-12 substr. MG1655. It holds 13 reactions and 45 genes.
The model file names no subsystems; reactions are grouped by the subsystem or pathway that their identifiers have in BiGG, VMH, KEGG or MetaCyc, so a group may be only a fragment of its pathway.

1. Glucose-6-phosphate isomerase, EC 5.3.1.9
   D-Glucose 6-phosphate ⇌ D-Fructose 6-phosphate  (cytosol)
   Genes: pgi

2. Phosphofructokinase, EC 2.7.1.11
   ATP C10H12N5O13P3 + D-Fructose 6-phosphate → ADP C10H12N5O10P2 + D-Fructose 1,6-bisphosphate + H+  (cytosol)
   Genes: pfkA

3. Fructose-bisphosphatase, EC 3.1.3.11
   9.86877e-17 2-Hydroxy-3-oxopropanoate [cytosol] + 259.1 C'-(3-Indolyl)-glycerol 3-phosphate [cytosol] + 7.10135e-16 3-Methyl-2-oxobutanoate [cytosol] + 7.10135e-16 L-Alanine [cytosol] + 0.194468 ATP C10H12N5O13P3 [cytosol] + D-Fructose 1,6-bisphosphate [cytosol] + 2.97337 D-Glucose [cytosol] + 1.60521e-15 GTP C10H12N5O14P3 [cytosol] + 1.15646 H2O [cytosol] + 11.5929 H+ [extracellular space] + 9.86877e-17 NADH [cytosol] + 1.25222e-16 5-Phospho-alpha-D-ribose 1-diphosphate [cytosol] + 1.03272 Tetradecanoate (n-C14:0) [extracellular space] + 9.49112e-17 Uracil [cytosol] + 10.3415 Uridine [extracellular space] + 0.156464 L-Valine [extracellular space] + 0.218762 Xanthine [extracellular space] + 1.34778e-16 Xanthosine [cytosol] + 36.5506 D-Xylose [cytosol] + 1.00815e-12 D-Xylose [extracellular space] → 0.194468 ADP C10H12N5O10P2 [cytosol] + D-Fructose 6-phosphate [cytosol] + 2.97337 D-Fructose [cytosol] + 259.1 Glyceraldehyde 3-phosphate [cytosol] + 1.60521e-15 GDP C10H12N5O11P2 [cytosol] + 9.86877e-17 (R)-Glycerate [cytosol] + 11.7874 H+ [cytosol] + 259.1 Indole [cytosol] + 9.86877e-17 NAD+ [cytosol] + 1.15646 Phosphate [cytosol] + 1.25222e-16 Diphosphate [cytosol] + 7.10135e-16 Pyruvate [cytosol] + 1.03272 Tetradecanoate (n-C14:0) [cytosol] + 1.70012e-15 UMP C9H11N2O9P [cytosol] + 10.3415 Uridine [cytosol] + 0.156464 L-Valine [cytosol] + 0.218762 Xanthine [cytosol] + 3.03109e-17 Xanthosine 5'-phosphate [cytosol] + 1.34778e-16 Xanthosine [extracellular space] + 0.0380038 D-Xylulose 5-phosphate [cytosol] + 36.5126 D-Xylulose [cytosol]
   Genes: fbp and trpA and trpB and garR and fadL and upp and udk and nupG and livF and livG and livM and livH and livJ and brnQ and avtA and xanP and gpt and xapB and xylA and xylA and xylB and xylF and xylG and xylH and xylE

4. Fructose 6-phosphate aldolase, EC 4.1.2
   5.84341e-13 2-Hydroxy-3-oxopropanoate [cytosol] + 0.683414 2-keto-4-methylthiobutyrate [cytosol] + 28.7524 C'-(3-Indolyl)-glycerol 3-phosphate [cytosol] + 1.01318e-17 3-Methyl-2-oxobutanoate [cytosol] + 1.01318e-17 L-Alanine [cytosol] + 0.325105 ATP C10H12N5O13P3 [cytosol] + D-Fructose 6-phosphate [cytosol] + 1.71901 D-Glucose [cytosol] + 0.683414 L-Glutamate [cytosol] + 12.8201 GTP C10H12N5O14P3 [cytosol] + 0.312928 H2O [cytosol] + 66.048 H+ [extracellular space] + 5.84341e-13 NADH [cytosol] + 7.28308e-14 5-Phospho-alpha-D-ribose 1-diphosphate [cytosol] + 1.15987e-16 L-Serine [cytosol] + 0.399734 Tetradecanoate (n-C14:0) [extracellular space] + 7.28306e-14 Uracil [cytosol] + 65.6483 Uridine [extracellular space] + 0.312928 L-Valine [extracellular space] + 1.85947e-14 Xanthine [cytosol] + 4.60949e-16 Xanthosine [cytosol] + 51.5753 D-Xylose [cytosol] + 2.44167e-14 D-Xylose [extracellular space] ⇌ 0.325105 ADP C10H12N5O10P2 [cytosol] + 0.683414 2-Oxoglutarate [cytosol] + Dihydroxyacetone [cytosol] + 1.71901 D-Fructose [cytosol] + 29.7524 Glyceraldehyde 3-phosphate [cytosol] + 12.8201 GDP C10H12N5O11P2 [cytosol] + 5.84341e-13 (R)-Glycerate [cytosol] + 79.1932 H+ [cytosol] + 28.7524 Indole [cytosol] + 0.683414 L-Methionine [cytosol] + 5.84341e-13 NAD+ [cytosol] + 0.312928 Phosphate [cytosol] + 7.28308e-14 Diphosphate [cytosol] + 1.01318e-17 Pyruvate [cytosol] + 1.15987e-16 L-Tryptophan [cytosol] + 0.399734 Tetradecanoate (n-C14:0) [cytosol] + 12.8201 UMP C9H11N2O9P [cytosol] + 52.8282 Uridine [cytosol] + 0.312928 L-Valine [cytosol] + 1.85945e-14 Xanthine [extracellular space] + 1.95025e-19 Xanthosine 5'-phosphate [cytosol] + 4.60949e-16 Xanthosine [extracellular space] + 0.0121769 D-Xylulose 5-phosphate [cytosol] + 51.5632 D-Xylulose [cytosol]
   Genes: fsaB and trpA and trpB and trpA and trpB and garR and fadL and upp and udk and nupG and xapB and livF and livG and livM and livH and livJ and brnQ and avtA and xanP and gpt and xapB and xylA and xylA and xylB and xylF and xylG and xylH and xylE

5. Enolase, EC 4.2.1.11
   2.18735e-13 2-Hydroxy-3-oxopropanoate [cytosol] + 2.04281e-14 2-keto-4-methylthiobutyrate [cytosol] + 28.7524 C'-(3-Indolyl)-glycerol 3-phosphate [cytosol] + 187.599 3-Methyl-2-oxobutanoate [cytosol] + 3-Phospho-D-glycerate [cytosol] + 187.599 L-Alanine [cytosol] + 0.00147138 ATP C10H12N5O13P3 [cytosol] + 2.59198e-17 DUMP C9H11N2O8P [cytosol] + 3.02923e-28 Alpha-D-Galactose 1-phosphate [cytosol] + 1.03361 D-Glucose [cytosol] + 2.04281e-14 L-Glutamate [cytosol] + 0.0369666 GTP C10H12N5O14P3 [cytosol] + 13.6227 H+ [extracellular space] + 2.59198e-17 5,10-Methylenetetrahydrofolate [cytosol] + 2.18735e-13 NADH [cytosol] + 1.41901 5-Phospho-alpha-D-ribose 1-diphosphate [cytosol] + 4.26952e-17 L-Serine [cytosol] + 0.759263 Tetradecanoate (n-C14:0) [extracellular space] + 5.97204e-14 L-Tyrosine [cytosol] + 2.72797e-19 UDP-N-acetyl-D-glucosamine [cytosol] + 2.72797e-19 Undecaprenyl-diphospho-N-acetylmuramoyl-L-alanyl-D-glutamyl-meso-2,6-diaminopimeloyl-D-alanyl-D-alanine [cytosol] + 3.02923e-28 UDPglucose [cytosol] + 5.57735e-13 Uracil [cytosol] + 6.11032e-14 Uracil [extracellular space] + 6.29268 Uridine [extracellular space] + 6.57076 Xanthine [extracellular space] + 2.00174e-14 Xanthosine [cytosol] + 4.11346e-05 D-Xylose [cytosol] + 2.74491e-15 D-Xylose [extracellular space] + 0.00143025 D-Xylulose [cytosol] ⇌ 0.00147138 ADP C10H12N5O10P2 [cytosol] + 2.04281e-14 2-Oxoglutarate [cytosol] + 2.59198e-17 7,8-Dihydrofolate [cytosol] + 2.59198e-17 DTMP C10H13N2O8P [cytosol] + 1.03361 D-Fructose [cytosol] + 3.02923e-28 D-Glucose 1-phosphate [cytosol] + 28.7524 Glyceraldehyde 3-phosphate [cytosol] + 0.0369666 GDP C10H12N5O11P2 [cytosol] + 2.18735e-13 (R)-Glycerate [cytosol] + 1 H2O [cytosol] + 13.6611 H+ [cytosol] + 28.7524 Indole [cytosol] + 2.04281e-14 L-Methionine [cytosol] + 2.18735e-13 NAD+ [cytosol] + Phosphoenolpyruvate [cytosol] + 2.54564e-15 Phosphate [cytosol] + 1.41901 Diphosphate [cytosol] + 187.599 Pyruvate [cytosol] + 4.26952e-17 L-Tryptophan [cytosol] + 0.759263 Tetradecanoate (n-C14:0) [cytosol] + 5.97204e-14 L-Tyrosine [extracellular space] + 2.72797e-19 Undecaprenyl-diphospho-N-acetylmuramoyl-(N-acetylglucosamine)-L-ala-D-glu-meso-2,6-diaminopimeloyl-D-ala-D-ala [cytosol] + 2.72797e-19 UDP C9H11N2O12P2 [cytosol] + 3.02923e-28 UDPgalactose [cytosol] + 0.0369666 UMP C9H11N2O9P [cytosol] + 6.25572 Uridine [cytosol] + 187.599 L-Valine [cytosol] + 4.89105e-19 L-Valine [extracellular space] + 5.15174 Xanthine [cytosol] + 1.41901 Xanthosine 5'-phosphate [cytosol] + 2.00174e-14 Xanthosine [extracellular space] + 0.00147138 D-Xylulose 5-phosphate [cytosol]
   Genes: eno and ytjC and thyA and trpA and trpB and trpA and trpB and garR and fadL and tyrP and murG and galT and upp and uraA and udk and nupG and xapB and livF and livG and livM and livH and livJ and brnQ and avtA and xanP and gpt and xapB and xylA and xylA and xylB and xylF and xylG and xylH and xylE

6. Glyceraldehyde-3-phosphate dehydrogenase, EC 1.2.1.12, 1.2.1.59
   4.20778e-14 2-Hydroxy-3-oxopropanoate [cytosol] + 2.23631e-16 C'-(3-Indolyl)-glycerol 3-phosphate [cytosol] + 0.787735 ADP C10H12N5O10P2 [cytosol] + Glyceraldehyde 3-phosphate [cytosol] + 1.32929 D-Glucose [cytosol] + 1.55431e-15 GTP C10H12N5O14P3 [cytosol] + 0.212265 H2O [cytosol] + 2.88143 H+ [extracellular space] + 1 NAD+ [cytosol] + 0.787735 Phosphate [cytosol] + 1.31307e-13 5-Phospho-alpha-D-ribose 1-diphosphate [cytosol] + 2.22045e-16 Tetradecanoate (n-C14:0) [extracellular space] + 1.55431e-15 Uridine [cytosol] + 0.212265 L-Valine [extracellular space] + 0.952662 Xanthine [extracellular space] + 4.60949e-16 Xanthosine [cytosol] + 52.6766 D-Xylose [cytosol] + 1.92877 D-Xylose [extracellular space] ⇌ 3-Phospho-D-glycerate [cytosol] + 0.787735 ATP C10H12N5O13P3 [cytosol] + 1.32929 D-Fructose [cytosol] + 1.55431e-15 GDP C10H12N5O11P2 [cytosol] + 4.20778e-14 (R)-Glycerate [cytosol] + 4.0937 H+ [cytosol] + 2.23631e-16 Indole [cytosol] + 1 NADH [cytosol] + 1.31307e-13 Diphosphate [cytosol] + 2.22045e-16 Tetradecanoate (n-C14:0) [cytosol] + 1.55431e-15 UMP C9H11N2O9P [cytosol] + 0.212265 L-Valine [cytosol] + 0.952662 Xanthine [cytosol] + 1.31307e-13 Xanthosine 5'-phosphate [cytosol] + 4.60949e-16 Xanthosine [extracellular space] + 54.6053 D-Xylulose [cytosol]
   Genes: gapA and pgk and trpA and trpB and garR and fadL and udk and livF and livG and livM and livH and livJ and xanP and gpt and xapB and xylA and xylA and xylE

7. Fructose-bisphosphate aldolase, EC 4.1.2.13
   1.05661e-13 2-Hydroxy-3-oxopropanoate [cytosol] + 16.6023 C'-(3-Indolyl)-glycerol 3-phosphate [cytosol] + 2.73129e-16 3-Methyl-2-oxobutanoate [cytosol] + 2.73129e-16 L-Alanine [cytosol] + 0.0613267 ATP C10H12N5O13P3 [cytosol] + D-Fructose 1,6-bisphosphate [cytosol] + 2.75629 D-Glucose [cytosol] + 6.49127 GTP C10H12N5O14P3 [cytosol] + 7.91367e-13 H2O [cytosol] + 9.00874 H+ [extracellular space] + 1.05661e-13 NADH [cytosol] + 6.17279e-16 5-Phospho-alpha-D-ribose 1-diphosphate [cytosol] + 0.399734 Tetradecanoate (n-C14:0) [extracellular space] + 2.7401e-17 Uracil [cytosol] + 8.39024 Uridine [extracellular space] + 7.91367e-13 L-Valine [extracellular space] + 0.218762 Xanthine [extracellular space] + 9.86699e-15 Xanthosine [cytosol] + 6.57553e-11 D-Xylose [cytosol] + 8.11932e-13 D-Xylose [extracellular space] + 0.0613267 D-Xylulose [cytosol] ⇌ 0.0613267 ADP C10H12N5O10P2 [cytosol] + Dihydroxyacetone phosphate [cytosol] + 2.75629 D-Fructose [cytosol] + 17.6023 Glyceraldehyde 3-phosphate [cytosol] + 6.49127 GDP C10H12N5O11P2 [cytosol] + 1.05661e-13 (R)-Glycerate [cytosol] + 15.5613 H+ [cytosol] + 16.6023 Indole [cytosol] + 1.05661e-13 NAD+ [cytosol] + 7.91367e-13 Phosphate [cytosol] + 6.17279e-16 Diphosphate [cytosol] + 2.73129e-16 Pyruvate [cytosol] + 0.399734 Tetradecanoate (n-C14:0) [cytosol] + 6.49127 UMP C9H11N2O9P [cytosol] + 1.89898 Uridine [cytosol] + 7.9164e-13 L-Valine [cytosol] + 0.218762 Xanthine [cytosol] + 5.89878e-16 Xanthosine 5'-phosphate [cytosol] + 9.86699e-15 Xanthosine [extracellular space] + 0.0613267 D-Xylulose 5-phosphate [cytosol]
   Genes: fbaA and trpA and trpB and garR and fadL and upp and udk and nupG and livF and livG and livM and livH and livJ and brnQ and avtA and xanP and gpt and xapB and xylA and xylA and xylB and xylF and xylG and xylH and xylE

8. Triose-phosphate isomerase, EC 5.3.1.1
   Dihydroxyacetone phosphate ⇌ Glyceraldehyde 3-phosphate  (cytosol)
   Genes: tpiA

9. Pyruvate dehydrogenase, EC 1.2.1, 1.2.1.51, 1.2.4.1
   CoA + NAD+ + Pyruvate → Acetyl-CoA + CO2 + NADH  (cytosol)
   Genes: aceE and aceF and lpd

10. Phosphoenolpyruvate synthase, EC 2.7.9.2
   ATP C10H12N5O13P3 + H2O + Pyruvate → AMP C10H12N5O7P + 2 H+ + Phosphoenolpyruvate + Phosphate  (cytosol)
   Genes: ppsA

11. Pyruvate kinase, EC 2.7.1.40
   ADP C10H12N5O10P2 + H+ + Phosphoenolpyruvate → ATP C10H12N5O13P3 + Pyruvate  (cytosol)
   Genes: pykA

12. Glucose-1-phosphatase, EC 3.1.3.10
   5.3239e-13 2-Hydroxy-3-oxopropanoate [cytosol] + 3.60822e-16 C'-(3-Indolyl)-glycerol 3-phosphate [cytosol] + 4252.32 ATP C10H12N5O13P3 [cytosol] + D-Glucose 1-phosphate [cytosol] + 1.11893 D-Glucose [cytosol] + 1.55457 GTP C10H12N5O14P3 [cytosol] + 4253.32 H2O [cytosol] + 0.82633 H+ [extracellular space] + 5.3239e-13 NADH [cytosol] + 1.16003 5-Phospho-alpha-D-ribose 1-diphosphate [cytosol] + 0.72731 Tetradecanoate (n-C14:0) [extracellular space] + 1.55457 Uridine [cytosol] + 4252.32 L-Valine [extracellular space] + 1.16003 Xanthine [cytosol] + 1.65107e-12 Xanthine [extracellular space] + 3.07299e-16 Xanthosine [cytosol] + 13.6074 D-Xylose [cytosol] + 0.0990202 D-Xylose [extracellular space] → 4252.32 ADP C10H12N5O10P2 [cytosol] + 2.11893 D-Fructose [cytosol] + 3.60822e-16 Glyceraldehyde 3-phosphate [cytosol] + 1.55457 GDP C10H12N5O11P2 [cytosol] + 5.3239e-13 (R)-Glycerate [cytosol] + 4254.7 H+ [cytosol] + 3.60822e-16 Indole [cytosol] + 5.3239e-13 NAD+ [cytosol] + 4253.32 Phosphate [cytosol] + 1.16003 Diphosphate [cytosol] + 0.72731 Tetradecanoate (n-C14:0) [cytosol] + 1.55457 UMP C9H11N2O9P [cytosol] + 4252.32 L-Valine [cytosol] + 1.16003 Xanthosine 5'-phosphate [cytosol] + 3.07299e-16 Xanthosine [extracellular space] + 13.7065 D-Xylulose [cytosol]
   Genes: agp and trpA and trpB and garR and fadL and udk and livF and livG and livM and livH and livJ and brnQ and xanP and gpt and xapB and xylA and xylA and xylE

13. Glycogen phosphorylase
   4.19518e-16 C'-(3-Indolyl)-glycerol 3-phosphate [cytosol] + 0.783874 ATP C10H12N5O13P3 [cytosol] + 3.1607 D-Glucose [cytosol] + Glycogen C6H10O5 [cytosol] + 0.622956 GTP C10H12N5O14P3 [cytosol] + 0.783874 H2O [cytosol] + 0.216126 Phosphate [cytosol] + 8.9706e-14 5-Phospho-alpha-D-ribose 1-diphosphate [cytosol] + 0.622956 Uridine [cytosol] + 0.783874 L-Valine [extracellular space] + 2.26575e-11 Xanthine [extracellular space] + 0.2916 Xanthosine [cytosol] + 3.86699e-12 D-Xylose [cytosol] + 1.52197e-16 D-Xylose [extracellular space] → 0.783874 ADP C10H12N5O10P2 [cytosol] + 3.1607 D-Fructose [cytosol] + D-Glucose 1-phosphate [cytosol] + 4.19518e-16 Glyceraldehyde 3-phosphate [cytosol] + 0.622956 GDP C10H12N5O11P2 [cytosol] + 1.11523 H+ [cytosol] + 0.2916 H+ [extracellular space] + 4.19518e-16 Indole [cytosol] + 8.9706e-14 Diphosphate [cytosol] + 0.622956 UMP C9H11N2O9P [cytosol] + 0.783874 L-Valine [cytosol] + 2.25678e-11 Xanthine [cytosol] + 8.9706e-14 Xanthosine 5'-phosphate [cytosol] + 0.2916 Xanthosine [extracellular space] + 3.86714e-12 D-Xylulose [cytosol]
   Genes: glgP and trpA and trpB and udk and livF and livG and livM and livH and livJ and xanP and gpt and xapB and xylA and xylA and xylE